SGB_021 (petemeng/metagenomics-best-practices): succinate to cytochrome c oxidase via plastocyanin
Organism: an organism or community that the file does not name
8 reactions and 9 genes.

- 8 H+ [cytosol] + O2 [cytosol] + 4 Cytochrome c2+ [cytosol] → 2 H2O [cytosol] + 4 Cytochrome c3+ [cytosol] + 4 H+ [extracellular space]. cytochrome c oxidase Complex IV (EC 7.1.1.9), encoded by SGB_021__k141_11150_5 and (SGB_021__k141_11150_6 or SGB_021__k141_48281_5 or SGB_021__k141_5075_7) and (SGB_021__k141_1773_36 or SGB_021__k141_2649_17 or SGB_021__k141_5075_8).
- Fumarate + Menaquinol 8 → Succinate + Menaquinone 8 in the cytosol. fumarate reductase (EC 1.3.5.1), encoded by SGB_021__k141_20108_21 or SGB_021__k141_33368_2.
- Succinate + Ubiquinone-8 → Fumarate + Ubiquinol-8 in the cytosol. fumarate reductase complex (i.e. FRD, involved in anaerobic respiration, repressed in aerobic respiration) (EC 1.3.5.1), encoded by SGB_021__k141_20108_21 or SGB_021__k141_33368_2.
- Fumarate + 2-Demethylmenaquinol 8 → Succinate + 2-Demethylmenaquinone 8 in the cytosol. fumarate reductase (EC 1.3.5.1), encoded by SGB_021__k141_20108_21 or SGB_021__k141_33368_2.
- Succinate + Ubiquinone-6 → Fumarate + Ubiquinol-6 in the cytosol. Succinic dehydrogenase (EC 1.3.5.1), encoded by SGB_021__k141_20108_21 or SGB_021__k141_33368_2.
- Fumarate + Menaquinol6 → Succinate + Menaquinone6 in the cytosol. fumarate reductase (EC 1.3.5.1), encoded by SGB_021__k141_20108_21 or SGB_021__k141_33368_2.
- Fumarate [cytosol] + mql7 [extracellular space] ⇌ Succinate [cytosol] + Menaquinone 7 [extracellular space]. succinate dehydrogenase (menaquinol 7:0 proton) (EC 1.3.5.1), encoded by SGB_021__k141_20108_21 or SGB_021__k141_33368_2.
- Fumarate [cytosol] + methymenaquinol 7 [extracellular space] → Succinate [cytosol] + methylmenaquinone 7 [extracellular space]. succinate dehydrogenase (methylmenaquinol 7: 0proton) (EC 1.3.5.1), encoded by SGB_021__k141_20108_21 or SGB_021__k141_33368_2.

Genes: SGB_021__k141_20108_21, SGB_021__k141_33368_2, SGB_021__k141_11150_5, SGB_021__k141_11150_6, SGB_021__k141_48281_5, SGB_021__k141_5075_7, SGB_021__k141_1773_36, SGB_021__k141_2649_17, SGB_021__k141_5075_8